AGORA2 Treponema denticola ATCC 35404: Fatty acid synthesis
Organism: Treponema denticola ATCC 35404
99 reactions and 5 genes.

1. Fatty-Acid- Coenzyme A Ligase (Tetradecanoate) (FACOAL140i), EC 6.2.1.3
   ATP + CoA + tetradecanoate (n-C14:0) -> AMP + Diphosphate + Tetradecanoyl-CoA (n-C14:0CoA)  (cytosol)
   Genes: HMPREF9721_RS04395 or HMPREF9721_RS02625

2. C160 Fatty Acid Activation (FACOAL160i), EC 6.2.1.3
   ATP + CoA + Hexadecanoate (n-C16:0) -> AMP + Palmitoyl-CoA (n-C16:0CoA) + Diphosphate  (cytosol)
   Genes: HMPREF9721_RS04395 or HMPREF9721_RS02625

3. Fatty-Acid- Coenzyme A Ligase (Hexadecenoate) (FACOAL161)
   ATP + CoA + Hexadecenoate (n-C16:1) <-> AMP + Hexadecenoyl-CoA (n-C16:1CoA) + Diphosphate  (cytosol)
   Genes: HMPREF9721_RS02625 or HMPREF9721_RS04395

4. C180 Fatty Acid Activation (FACOAL180i), EC 6.2.1.3
   ATP + CoA + octadecanoate (n-C18:0) -> AMP + Diphosphate + Stearoyl-CoA (n-C18:0CoA)  (cytosol)
   Genes: HMPREF9721_RS02625 or HMPREF9721_RS04395

5. C181 Fatty Acid Activation (FACOAL181i), EC 6.2.1.3
   ATP + CoA + octadecenoate (n-C18:1) -> AMP + Octadecenoyl-CoA (n-C18:1CoA) + Diphosphate  (cytosol)
   Genes: HMPREF9721_RS04395 or HMPREF9721_RS02625

6. fatty-acid--CoA ligase (ANTEISO15) (FACOALAI15), EC 6.2.1.3
   ATP + CoA + Fatty acid (Anteiso-C15:0) <-> fa4coa,Anteiso-C15:0 CoA Anteisopentadecanoyl-CoA + AMP + Diphosphate  (cytosol)
   Genes: HMPREF9721_RS02625 or HMPREF9721_RS04395

7. fatty-acid--CoA ligase (ANTEISO17) (FACOALAI17), EC 6.2.1.3
   ATP + CoA + Fatty acid (Anteiso-C17:0) <-> fa12coa,Anteiso-C17:0 CoA Anteisoheptadecanoyl-CoA + AMP + Diphosphate  (cytosol)
   Genes: HMPREF9721_RS02625 or HMPREF9721_RS04395

8. fatty-acid--CoA ligase (ISO14) (FACOALI14), EC 6.2.1.3
   ATP + CoA + Fatty acid (Iso-C14:0) <-> AMP + fa1coa,Iso-C14:0 CoA Isotetradecanoyl-CoA + Diphosphate  (cytosol)
   Genes: HMPREF9721_RS04395 or HMPREF9721_RS02625

9. fatty-acid--CoA ligase (ISO15) (FACOALI15), EC 6.2.1.3
   ATP + CoA + Fatty acid (Iso-C15:0) <-> AMP + fa3coa,Iso-C15:0 CoA Isopentadecanoyl-CoA + Diphosphate  (cytosol)
   Genes: HMPREF9721_RS02625 or HMPREF9721_RS04395

10. fatty-acid--CoA ligase (ISO16) (FACOALI16), EC 6.2.1.3
   ATP + CoA + Fatty acid (iso-C16:0) <-> AMP + fa6coa,Iso-C16:0 CoA Isohexadecanoyl-CoA + Diphosphate  (cytosol)
   Genes: HMPREF9721_RS02625 or HMPREF9721_RS04395

11. fatty-acid--CoA ligase (ISO17) (FACOALI17), EC 6.2.1.3
   ATP + CoA + Fatty acid (Iso-C17:0) <-> AMP + fa11coa, Iso-C17:0 CoA Isoheptadecanoyl-CoA + Diphosphate  (cytosol)
   Genes: HMPREF9721_RS02625 or HMPREF9721_RS04395

12. 3-hydroxyacyl-CoA dehydrogenase (acetoacetyl-CoA) (HACD1), EC 1.1.1.35
   Acetoacetyl-CoA + H+ + NADH <-> (S)-3-hydroxybutanoyl-CoA(4-) + NAD+  (cytosol)
   Genes: HMPREF9721_RS10155 and unknown gene

13. 3-hydroxyacyl-CoA dehydrogenase (3-oxohexanoyl-CoA) (HACD2), EC 1.1.1.35
   3-Oxohexanoyl-CoA + H+ + NADH <-> (S)-3-Hydroxyhexanoyl-CoA + NAD+  (cytosol)
   Genes: unknown gene and HMPREF9721_RS10155

14. 3-hydroxyacyl-CoA dehydrogenase (3-oxooctanoyl-CoA) (HACD3), EC 1.1.1.35
   3-Oxooctanoyl-CoA + H+ + NADH <-> (S)-3-Hydroxyoctanoyl-CoA + NAD+  (cytosol)
   Genes: HMPREF9721_RS10155 and unknown gene

15. 3-hydroxyacyl-CoA dehydrogenase (3-oxodecanoyl-CoA) (HACD4), EC 1.1.1.35
   3-Oxodecanoyl-CoA + H+ + NADH <-> (S)-3-Hydroxydecanoyl-CoA + NAD+  (cytosol)
   Genes: HMPREF9721_RS10155 and unknown gene

16. 3-hydroxyacyl-CoA dehydrogenase (3-oxododecanoyl-CoA) (HACD5), EC 1.1.1.35
   3-Oxododecanoyl-CoA + H+ + NADH <-> (S)-3-Hydroxydodecanoyl-CoA + NAD+  (cytosol)
   Genes: HMPREF9721_RS10155 and unknown gene

17. 3-hydroxyacyl-CoA dehydrogenase (3-oxotetradecanoyl-CoA) (HACD6), EC 1.1.1.35
   3-Oxotetradecanoyl-CoA + H+ + NADH <-> (S)-3-Hydroxytetradecanoyl-CoA + NAD+  (cytosol)
   Genes: unknown gene and HMPREF9721_RS10155

18. 3-hydroxyacyl-CoA dehydrogenase (3-oxohexadecanoyl-CoA) (HACD7), EC 1.1.1.35
   3-oxopalmitoyl-CoA(4-) + H+ + NADH <-> (S)-3-Hydroxyhexadecanoyl-CoA + NAD+  (cytosol)
   Genes: unknown gene and HMPREF9721_RS10155

19. 3-hydroxyacyl-CoA dehydrogenase (2-Methylacetoacetyl-CoA) (HACD9), EC 1.1.1.35
   (2S,3S)-3-hydroxy-2-methylbutanoyl-CoA(4-) + NAD+ <-> 2-methylacetoacetyl-CoA(4-) + H+ + NADH  (cytosol)
   Genes: HMPREF9721_RS10155 and unknown gene

20. 3-hydroxyadipyl-CoA dehydrogenase (NADH) (HADPCOADH3), EC 1.1.1.35
   (3S)-3-Hydroxyadipyl-CoA + NAD+ -> H+ + NADH + 3-Oxoadipyl-CoA  (cytosol)
   Genes: HMPREF9721_RS10155 and unknown gene

21. b-ketoacyl synthetase (n-C18:1), reversed (KAS17rev), EC 2.3.1.41
   8 CO2 + 9 CoA + 7 H2O + 15 NADP+ + octadecenoate (n-C18:1) -> Acetyl-CoA + 22 H+ + 8 Malonyl-CoA + 15 NADPH  (cytosol)

22. 10-methyl-3-hydroxy-dodecanoyl-ACP hydro-lyase (3HAD10M12), EC 4.2.1.59
   10-methyl-3-hydroxy-dodecanoyl-ACP -> 10-methyl-trans-dodec-2-enoyl-ACP + H2O  (cytosol)

23. 10mtddec2eACP[c][e]:nad[c]P+ oxidoreductase (A-specific) (EAR10M12), EC 1.3.1.10
   10-methyl-trans-dodec-2-enoyl-ACP + H+ + NADPH -> 10-methyl-dodecanoyl-ACP + NADP+  (cytosol)

24. 10-methyl-dodecanoyl-ACPmalonyl-[acyl-carrier-protein] C-acyltransferase (decarboxylating) (3OAS10M12), EC 2.3.1.41
   10-methyl-dodecanoyl-ACP + H+ + Malonyl-[acyl-carrier protein] -> 12-methyl-3-oxo-tetra-decanoyl-ACP + acyl carrier protein + CO2  (cytosol)
   Genes: HMPREF9721_RS10120 and unknown gene

25. 12-methyl-3-oxo-tetra-decanoyl-ACPNADP+ oxidoreductase (3OAR12M14), EC 1.1.1.100
   12-methyl-3-oxo-tetra-decanoyl-ACP + H+ + NADPH <-> 12-methyl-3-hydroxy-tetra-decanoyl-ACP + NADP+  (cytosol)
   Genes: HMPREF9721_RS10100

26. 12-methyl-3-hydroxy-tetra-decanoyl-ACP hydro-lyase (3HAD12M14), EC 4.2.1.59
   12-methyl-3-hydroxy-tetra-decanoyl-ACP -> 12-methyl-trans-tetra-dec-2-enoyl-ACP + H2O  (cytosol)

27. 12-methyl-trans-tetra-dec-2-enoyl-ACPNAD+ oxidoreductase (A-specific) (EAR12M14x), EC 1.3.1.9
   12-methyl-trans-tetra-dec-2-enoyl-ACP + H+ + NADH -> 12-methyl-tetra-decanoyl-ACP + NAD+  (cytosol)

28. 12-methyl-tetra-decanoyl-ACPmalonyl-[acyl-carrier-protein] C-acyltransferase (decarboxylating) (3OAS12M14), EC 2.3.1.41
   12-methyl-tetra-decanoyl-ACP + H+ + Malonyl-[acyl-carrier protein] -> 14-methyl-3-oxo-hexa-decanoyl-ACP + acyl carrier protein + CO2  (cytosol)
   Genes: unknown gene and HMPREF9721_RS10120

29. 14-methyl-3-oxo-hexa-decanoyl-ACPNADP+ oxidoreductase (3OAR14M16), EC 1.1.1.100
   14-methyl-3-oxo-hexa-decanoyl-ACP + H+ + NADPH <-> 14-methyl-3-hydroxy-hexa-decanoyl-ACP + NADP+  (cytosol)
   Genes: HMPREF9721_RS10100

30. 14-methyl-3-hydroxy-hexa-decanoyl-ACP hydro-lyase (3HAD14M16), EC 4.2.1.59
   14-methyl-3-hydroxy-hexa-decanoyl-ACP -> 14-methyl-trans-hexa-dec-2-enoyl-ACP + H2O  (cytosol)

31. 14mtpalm2eACP[c][e]:nad[c]P+ oxidoreductase (A-specific) (EAR14M16), EC 1.3.1.10
   14-methyl-trans-hexa-dec-2-enoyl-ACP + H+ + NADPH -> 14-methyl-hexa-decanoyl-ACP + NADP+  (cytosol)

32. Fatty-acyl-ACP synthase (n-C14:0ACP), reversed (FAS140ACPrev)
   acyl carrier protein + CO2 + H2O + Myristoyl-ACP (n-C14:0ACP) + 2 NADP+ -> Dodecanoyl-ACP (n-C12:0ACP) + 3 H+ + Malonyl-[acyl-carrier protein] + 2 NADPH  (cytosol)

33. 3-oxoacyl-[acyl-carrier-protein] synthase (n-C14:0) (3OAS140), EC 2.3.1.41
   Dodecanoyl-ACP (n-C12:0ACP) + H+ + Malonyl-[acyl-carrier protein] -> 3-Oxotetradecanoyl-[acyl-carrier protein] + acyl carrier protein + CO2  (cytosol)
   Genes: unknown gene and HMPREF9721_RS10120

34. 3-oxoacyl-[acyl-carrier-protein] reductase (n-C14:0) (3OAR140), EC 1.1.1.100
   3-Oxotetradecanoyl-[acyl-carrier protein] + H+ + NADPH <-> (R)-3-Hydroxytetradecanoyl-[acyl-carrier protein] + NADP+  (cytosol)
   Genes: HMPREF9721_RS10100

35. 3-oxoacyl-[acyl-carrier-protein] synthase (n-C10:0) (3OAS100), EC 2.3.1.41
   H+ + Malonyl-[acyl-carrier protein] + Octanoyl-ACP (n-C8:0ACP) -> 3-Oxodecanoyl-[acyl-carrier protein] + acyl carrier protein + CO2  (cytosol)
   Genes: unknown gene and HMPREF9721_RS10120

36. 3-oxoacyl-[acyl-carrier-protein] reductase (n-C10:0) (3OAR100), EC 1.1.1.100
   3-Oxodecanoyl-[acyl-carrier protein] + H+ + NADPH <-> (R)-3-Hydroxydecanoyl-[acyl-carrier protein] + NADP+  (cytosol)
   Genes: HMPREF9721_RS10100

37. 10-methyl-undecanoyl-ACPmalonyl-[acyl-carrier-protein] C-acyltransferase (decarboxylating) (3OAS10M11), EC 2.3.1.41
   10-methyl-undecanoyl-ACP + H+ + Malonyl-[acyl-carrier protein] -> 12-methyl-3-oxo-tridecanoyl-ACP + acyl carrier protein + CO2  (cytosol)
   Genes: HMPREF9721_RS10120 and unknown gene

38. 12-methyl-3-oxo-tridecanoyl-ACPNADP+ oxidoreductase (3OAR12M13), EC 1.1.1.100
   12-methyl-3-oxo-tridecanoyl-ACP + H+ + NADPH <-> 12-methyl-3-hydroxy-tridecanoyl-ACP + NADP+  (cytosol)
   Genes: HMPREF9721_RS10100

39. 11-methyl-dodecanoyl-ACPmalonyl-[acyl-carrier-protein] C-acyltransferase (decarboxylating) (3OAS11M12), EC 2.3.1.41
   11-methyl-dodecanoyl-ACP + H+ + Malonyl-[acyl-carrier protein] -> 13-methyl-3-oxo-tetra-decanoyl-ACP + acyl carrier protein + CO2  (cytosol)
   Genes: HMPREF9721_RS10120 and unknown gene

40. 13-methyl-3-oxo-tetra-decanoyl-ACPNADP+ oxidoreductase (3OAR13M14), EC 1.1.1.100
   13-methyl-3-oxo-tetra-decanoyl-ACP + H+ + NADPH <-> 13-methyl-3-hydroxy-tetra-decanoyl-ACP + NADP+  (cytosol)
   Genes: HMPREF9721_RS10100

41. 13-methyl-3-hydroxy-tetra-decanoyl-ACP hydro-lyase (3HAD13M14), EC 4.2.1.59
   13-methyl-3-hydroxy-tetra-decanoyl-ACP -> 13-methyl-trans-tetra-dec-2-enoyl-ACP + H2O  (cytosol)

42. 13-methyl-trans-tetra-dec-2-enoyl-ACPNAD+ oxidoreductase (A-specific) (EAR13M14x), EC 1.3.1.9
   13-methyl-trans-tetra-dec-2-enoyl-ACP + H+ + NADH -> 13-methyl-tetra-decanoyl-ACP + NAD+  (cytosol)

43. 13-methyl-tetra-decanoyl-ACPmalonyl-[acyl-carrier-protein] C-acyltransferase (decarboxylating) (3OAS13M14), EC 2.3.1.41
   13-methyl-tetra-decanoyl-ACP + H+ + Malonyl-[acyl-carrier protein] -> 15-methyl-3-oxo-hexa-decanoyl-ACP + acyl carrier protein + CO2  (cytosol)
   Genes: HMPREF9721_RS10120 and unknown gene

44. 15-methyl-3-oxo-hexa-decanoyl-ACPNADP+ oxidoreductase (3OAR15M16), EC 1.1.1.100
   15-methyl-3-oxo-hexa-decanoyl-ACP + H+ + NADPH <-> 15-methyl-3-hydroxy-hexa-decanoyl-ACP + NADP+  (cytosol)
   Genes: HMPREF9721_RS10100

45. 15-methyl-3-hydroxy-hexa-decanoyl-ACP hydro-lyase (3HAD15M16), EC 4.2.1.59
   15-methyl-3-hydroxy-hexa-decanoyl-ACP -> 15-methyl-trans-hexa-dec-2-enoyl-ACP + H2O  (cytosol)

46. 15mtpalm2eACP[c][e]:nad[c]P+ oxidoreductase (A-specific) (EAR15M16), EC 1.3.1.10
   15-methyl-trans-hexa-dec-2-enoyl-ACP + H+ + NADPH -> 15-methyl-hexa-decanoyl-ACP + NADP+  (cytosol)

47. 3-oxoacyl-[acyl-carrier-protein] synthase (n-C12:0) (3OAS120), EC 2.3.1.41
   Decanoyl-ACP (n-C10:0ACP) + H+ + Malonyl-[acyl-carrier protein] -> 3-Oxododecanoyl-[acyl-carrier protein] + acyl carrier protein + CO2  (cytosol)
   Genes: unknown gene and HMPREF9721_RS10120

48. 3-oxoacyl-[acyl-carrier-protein] reductase (n-C12:0) (3OAR120), EC 1.1.1.100
   3-Oxododecanoyl-[acyl-carrier protein] + H+ + NADPH <-> (R)-3-Hydroxydodecanoyl-[acyl-carrier protein] + NADP+  (cytosol)
   Genes: HMPREF9721_RS10100

49. 12-methyl-tridecanoyl-ACPmalonyl-[acyl-carrier-protein] C-acyltransferase (decarboxylating) (3OAS12M13), EC 2.3.1.41
   12-methyl-tridecanoyl-ACP + H+ + Malonyl-[acyl-carrier protein] -> 14-methyl-3-oxo-pentadecanoyl-ACP + acyl carrier protein + CO2  (cytosol)
   Genes: HMPREF9721_RS10120 and unknown gene

50. 14-methyl-3-oxo-pentadecanoyl-ACPNADP+ oxidoreductase (3OAR14M15), EC 1.1.1.100
   14-methyl-3-oxo-pentadecanoyl-ACP + H+ + NADPH <-> 14-methyl-3-hydroxy-pentadecanoyl-ACP + NADP+  (cytosol)
   Genes: HMPREF9721_RS10100

51. 3-oxoacyl-[acyl-carrier-protein] synthase (n-C16:0) (3OAS160), EC 2.3.1.41
   H+ + Malonyl-[acyl-carrier protein] + Myristoyl-ACP (n-C14:0ACP) -> 3-Oxohexadecanoyl-[acyl-carrier protein] + acyl carrier protein + CO2  (cytosol)
   Genes: unknown gene and HMPREF9721_RS10120

52. 3-oxoacyl-[acyl-carrier-protein] reductase (n-C16:0) (3OAR160), EC 1.1.1.100
   3-Oxohexadecanoyl-[acyl-carrier protein] + H+ + NADPH <-> R-3-hydroxypalmitoyl-[acyl-carrier protein] + NADP+  (cytosol)
   Genes: HMPREF9721_RS10100

53. 3-oxoacyl-[acyl-carrier-protein] synthase (n-C18:0) (3OAS180), EC 2.3.1.41
   H+ + Malonyl-[acyl-carrier protein] + Palmitoyl-ACP (n-C16:0ACP) -> 3-Oxooctadecanoyl-[acyl-carrier protein] + acyl carrier protein + CO2  (cytosol)
   Genes: HMPREF9721_RS10120 and unknown gene

54. 3-oxoacyl-[acyl-carrier-protein] reductase (n-C18:0) (3OAR180), EC 1.1.1.100
   3-Oxooctadecanoyl-[acyl-carrier protein] + H+ + NADPH <-> (R)-3-Hydroxyoctadecanoyl-[acyl-carrier protein] + NADP+  (cytosol)
   Genes: HMPREF9721_RS10100

55. 2-methylpropionyl-ACPmalonyl-[acyl-carrier-protein] C-acyltransferase (decarboxylating) (3OAS2M3), EC 2.3.1.41
   2-methylpropionyl-ACP,isobutyryl-ACP + H+ + Malonyl-[acyl-carrier protein] -> 4-methyl-3-oxo-pentanoyl-ACP + acyl carrier protein + CO2  (cytosol)
   Genes: unknown gene and HMPREF9721_RS10120

56. 4-methyl-3-oxo-pentanoyl-ACPNADP+ oxidoreductase (3OAR4M5), EC 1.1.1.100
   4-methyl-3-oxo-pentanoyl-ACP + H+ + NADPH <-> 4-methyl-3-hydroxy-pentanoyl-ACP + NADP+  (cytosol)
   Genes: HMPREF9721_RS10100

57. 3-methylbutanoyl-ACPmalonyl-[acyl-carrier-protein] C-acyltransferase (decarboxylating) (3OAS3M4), EC 2.3.1.41
   3-methylbutanoyl-ACP,isovaleryl-ACP + H+ + Malonyl-[acyl-carrier protein] -> 5-methyl-3-oxo-hexanoyl-ACP + acyl carrier protein + CO2  (cytosol)
   Genes: HMPREF9721_RS10120 and unknown gene

58. 5-methyl-3-oxo-hexanoyl-ACPNADP+ oxidoreductase (3OAR5M6), EC 1.1.1.100
   5-methyl-3-oxo-hexanoyl-ACP + H+ + NADPH <-> 5-methyl-3-hydroxy-hexanoyl-ACP + NADP+  (cytosol)
   Genes: HMPREF9721_RS10100

59. 5-methyl-3-hydroxy-hexanoyl-ACP hydro-lyase (3HAD5M6), EC 4.2.1.59
   5-methyl-3-hydroxy-hexanoyl-ACP -> 5-methyl-trans-hex-2-enoyl-ACP + H2O  (cytosol)

60. 5mthex2eACP[c][e]:nad[c]P+ oxidoreductase (A-specific) (EAR5M6), EC 1.3.1.10
   5-methyl-trans-hex-2-enoyl-ACP + H+ + NADPH -> 5-methyl-hexanoyl-ACP + NADP+  (cytosol)

61. 5-methyl-hexanoyl-ACPmalonyl-[acyl-carrier-protein] C-acyltransferase (decarboxylating) (3OAS5M6), EC 2.3.1.41
   5-methyl-hexanoyl-ACP + H+ + Malonyl-[acyl-carrier protein] -> 7-methyl-3-oxo-octanoyl-ACP + acyl carrier protein + CO2  (cytosol)
   Genes: HMPREF9721_RS10120 and unknown gene

62. 7-methyl-3-oxo-octanoyl-ACPNADP+ oxidoreductase (3OAR7M8), EC 1.1.1.100
   7-methyl-3-oxo-octanoyl-ACP + H+ + NADPH <-> 7-methyl-3-hydroxy-octanoyl-ACP + NADP+  (cytosol)
   Genes: HMPREF9721_RS10100

63. 7-methyl-3-hydroxy-octanoyl-ACP hydro-lyase (3HAD7M8), EC 4.2.1.59
   7-methyl-3-hydroxy-octanoyl-ACP -> 7-methyl-trans-oct-2-enoyl-ACP + H2O  (cytosol)

64. 7mtoct2eACP[c][e]:nad[c]P+ oxidoreductase (A-specific) (EAR7M8), EC 1.3.1.10
   7-methyl-trans-oct-2-enoyl-ACP + H+ + NADPH -> 7-methyl-octanoyl-ACP + NADP+  (cytosol)

65. 7-methyl-octanoyl-ACPmalonyl-[acyl-carrier-protein] C-acyltransferase (decarboxylating) (3OAS7M8), EC 2.3.1.41
   7-methyl-octanoyl-ACP + H+ + Malonyl-[acyl-carrier protein] -> 9-methyl-3-oxo-decanoyl-ACP + acyl carrier protein + CO2  (cytosol)
   Genes: unknown gene and HMPREF9721_RS10120

66. 9-methyl-3-oxo-decanoyl-ACPNADP+ oxidoreductase (3OAR9M10), EC 1.1.1.100
   9-methyl-3-oxo-decanoyl-ACP + H+ + NADPH <-> 9-methyl-3-hydroxy-decanoyl-ACP + NADP+  (cytosol)
   Genes: HMPREF9721_RS10100

67. 9-methyl-3-hydroxy-decanoyl-ACP hydro-lyase (3HAD9M10), EC 4.2.1.59
   9-methyl-3-hydroxy-decanoyl-ACP -> 9-methyl-trans-dec-2-enoyl-ACP + H2O  (cytosol)

68. 9-methyl-trans-dec-2-enoyl-ACPNAD+ oxidoreductase (A-specific) (EAR9M10x), EC 1.3.1.9
   9-methyl-trans-dec-2-enoyl-ACP + H+ + NADH -> 9-methyl-decanoyl-ACP + NAD+  (cytosol)

69. 9-methyl-decanoyl-ACPmalonyl-[acyl-carrier-protein] C-acyltransferase (decarboxylating) (3OAS9M10), EC 2.3.1.41
   9-methyl-decanoyl-ACP + H+ + Malonyl-[acyl-carrier protein] -> 11-methyl-3-oxo-dodecanoyl-ACP + acyl carrier protein + CO2  (cytosol)
   Genes: unknown gene and HMPREF9721_RS10120

70. 11-methyl-3-oxo-dodecanoyl-ACPNADP+ oxidoreductase (3OAR11M12), EC 1.1.1.100
   11-methyl-3-oxo-dodecanoyl-ACP + H+ + NADPH <-> 11-methyl-3-hydroxy-dodecanoyl-ACP + NADP+  (cytosol)
   Genes: HMPREF9721_RS10100

71. 11-methyl-3-hydroxy-dodecanoyl-ACP hydro-lyase (3HAD11M12), EC 4.2.1.59
   11-methyl-3-hydroxy-dodecanoyl-ACP -> 11-methyl-trans-dodec-2-enoyl-ACP + H2O  (cytosol)

72. 11-methyl-trans-dodec-2-enoyl-ACPNAD+ oxidoreductase (A-specific) (EAR11M12x), EC 1.3.1.9
   11-methyl-trans-dodec-2-enoyl-ACP + H+ + NADH -> 11-methyl-dodecanoyl-ACP + NAD+  (cytosol)

73. 4-methyl-3-oxo-hexanoyl-ACPmalonyl-[acyl-carrier-protein] C-acyltransferase (decarboxylating) (3OAS4M3O6), EC 2.3.1.41
   2-methylbutanoyl-ACP,2-methylbutyryl-ACP + H+ + Malonyl-[acyl-carrier protein] -> 4-methyl-3-oxo-hexanoyl-ACP + acyl carrier protein + CO2  (cytosol)
   Genes: unknown gene and HMPREF9721_RS10120

74. 4-methyl-3-oxo-hexanoyl-ACPNADP+ oxidoreductase (3OAR4M6), EC 1.1.1.100
   4-methyl-3-oxo-hexanoyl-ACP + H+ + NADPH <-> 4-methyl-3-hydroxy-hexanoyl-ACP + NADP+  (cytosol)
   Genes: HMPREF9721_RS10100

75. 4-methyl-3-hydroxy-hexanoyl-ACP hydro-lyase (3HAD4M6), EC 4.2.1.59
   4-methyl-3-hydroxy-hexanoyl-ACP -> 4-methyl-trans-hex-2-enoyl-ACP + H2O  (cytosol)

76. 4mthex2eACP[c][e]:nad[c]P+ oxidoreductase (A-specific) (EAR4M6), EC 1.3.1.10
   4-methyl-trans-hex-2-enoyl-ACP + H+ + NADPH -> 4-methyl-hexanoyl-ACP + NADP+  (cytosol)

77. 4-methyl-hexanoyl-ACPmalonyl-[acyl-carrier-protein] C-acyltransferase (decarboxylating) (3OAS4M6), EC 2.3.1.41
   4-methyl-hexanoyl-ACP + H+ + Malonyl-[acyl-carrier protein] -> 6-methyl-3-oxo-octanoyl-ACP + acyl carrier protein + CO2  (cytosol)
   Genes: unknown gene and HMPREF9721_RS10120

78. 6-methyl-3-oxo-octanoyl-ACPNADP+ oxidoreductase (3OAR6M8), EC 1.1.1.100
   6-methyl-3-oxo-octanoyl-ACP + H+ + NADPH <-> 6-methyl-3-hydroxy-octanoyl-ACP + NADP+  (cytosol)
   Genes: HMPREF9721_RS10100

79. 6-methyl-3-hydroxy-octanoyl-ACP hydro-lyase (3HAD6M8), EC 4.2.1.59
   6-methyl-3-hydroxy-octanoyl-ACP -> 6-methyl-trans-oct-2-enoyl-ACP + H2O  (cytosol)

80. 6-methyl-trans-oct-2-enoyl-ACPNAD+ oxidoreductase (A-specific) (EAR6M8x), EC 1.3.1.9
   6-methyl-trans-oct-2-enoyl-ACP + H+ + NADH -> 6-methyl-octanoyl-ACP + NAD+  (cytosol)

81. 6-methyl-octanoyl-ACPmalonyl-[acyl-carrier-protein] C-acyltransferase (decarboxylating) (3OAS6M8), EC 2.3.1.41
   6-methyl-octanoyl-ACP + H+ + Malonyl-[acyl-carrier protein] -> 8-methyl-3-oxo-decanoyl-ACP + acyl carrier protein + CO2  (cytosol)
   Genes: HMPREF9721_RS10120 and unknown gene

82. 8-methyl-3-oxo-decanoyl-ACPNADP+ oxidoreductase (3OAR8M10), EC 1.1.1.100
   8-methyl-3-oxo-decanoyl-ACP + H+ + NADPH <-> 8-methyl-3-hydroxy-decanoyl-ACP + NADP+  (cytosol)
   Genes: HMPREF9721_RS10100

83. 8-methyl-3-hydroxy-decanoyl-ACP hydro-lyase (3HAD8M10), EC 4.2.1.59
   8-methyl-3-hydroxy-decanoyl-ACP -> 8-methyl-trans-dec-2-enoyl-ACP + H2O  (cytosol)

84. 8-methyl-trans-dec-2-enoyl-ACPNAD+ oxidoreductase (A-specific) (EAR8M10x), EC 1.3.1.9
   8-methyl-trans-dec-2-enoyl-ACP + H+ + NADH -> 8-methyl-decanoyl-ACP + NAD+  (cytosol)

85. 8-methyl-decanoyl-ACPmalonyl-[acyl-carrier-protein] C-acyltransferase (decarboxylating) (3OAS8M10), EC 2.3.1.41
   8-methyl-decanoyl-ACP + H+ + Malonyl-[acyl-carrier protein] -> 10-methyl-3-oxo-dodecanoyl-ACP + acyl carrier protein + CO2  (cytosol)
   Genes: unknown gene and HMPREF9721_RS10120

86. 10-methyl-3-oxo-dodecanoyl-ACPNADP+ oxidoreductase (3OAR10M12), EC 1.1.1.100
   10-methyl-3-oxo-dodecanoyl-ACP + H+ + NADPH <-> 10-methyl-3-hydroxy-dodecanoyl-ACP + NADP+  (cytosol)
   Genes: HMPREF9721_RS10100

87. 4-methyl-pentanoyl-ACPmalonyl-[acyl-carrier-protein] C-acyltransferase (decarboxylating) (3OAS4M5), EC 2.3.1.41
   4-methyl-pentanoyl-ACP + H+ + Malonyl-[acyl-carrier protein] -> 6-methyl-3-oxo-heptanoyl-ACP + acyl carrier protein + CO2  (cytosol)
   Genes: HMPREF9721_RS10120 and unknown gene

88. 6-methyl-3-oxo-heptanoyl-ACPNADP+ oxidoreductase (3OAR6M7), EC 1.1.1.100
   6-methyl-3-oxo-heptanoyl-ACP + H+ + NADPH <-> 6-methyl-3-hydroxy-heptanoyl-ACP + NADP+  (cytosol)
   Genes: HMPREF9721_RS10100

89. 3-oxoacyl-[acyl-carrier-protein] synthase (n-C6:0) (3OAS60), EC 2.3.1.41
   Butyryl-ACP (n-C4:0ACP) + H+ + Malonyl-[acyl-carrier protein] -> 3-Oxohexanoyl-[acyl-carrier protein] + acyl carrier protein + CO2  (cytosol)
   Genes: HMPREF9721_RS10120 and unknown gene

90. 3-oxoacyl-[acyl-carrier-protein] reductase (n-C6:0) (3OAR60), EC 1.1.1.100
   3-Oxohexanoyl-[acyl-carrier protein] + H+ + NADPH <-> (R)-3-Hydroxyhexanoyl-[acyl-carrier protein] + NADP+  (cytosol)
   Genes: HMPREF9721_RS10100

91. 6-methyl-heptanoyl-ACPmalonyl-[acyl-carrier-protein] C-acyltransferase (decarboxylating) (3OAS6M7), EC 2.3.1.41
   6-methyl-heptanoyl-ACP + H+ + Malonyl-[acyl-carrier protein] -> 8-methyl-3-oxo-nonanoyl-ACP + acyl carrier protein + CO2  (cytosol)
   Genes: HMPREF9721_RS10120 and unknown gene

92. 8-methyl-3-oxo-nonanoyl-ACPNADP+ oxidoreductase (3OAR8M9), EC 1.1.1.100
   8-methyl-3-oxo-nonanoyl-ACP + H+ + NADPH <-> 8-methyl-3-hydroxy-nonanoyl-ACP + NADP+  (cytosol)
   Genes: HMPREF9721_RS10100

93. 3-oxoacyl-[acyl-carrier-protein] synthase (n-C8:0) (3OAS80), EC 2.3.1.41
   H+ + Hexanoyl-ACP (n-C6:0ACP) + Malonyl-[acyl-carrier protein] -> 3-Oxooctanoyl-[acyl-carrier protein] + acyl carrier protein + CO2  (cytosol)
   Genes: unknown gene and HMPREF9721_RS10120

94. 3-oxoacyl-[acyl-carrier-protein] reductase (n-C8:0) (3OAR80), EC 1.1.1.100
   3-Oxooctanoyl-[acyl-carrier protein] + H+ + NADPH <-> (R)-3-Hydroxyoctanoyl-[acyl-carrier protein] + NADP+  (cytosol)
   Genes: HMPREF9721_RS10100

95. 8-methyl-nonanoyl-ACPmalonyl-[acyl-carrier-protein] C-acyltransferase (decarboxylating) (3OAS8M9), EC 2.3.1.41
   8-methyl-nonanoyl-ACP + H+ + Malonyl-[acyl-carrier protein] -> 10-methyl-3-oxo-undecanoyl-ACP + acyl carrier protein + CO2  (cytosol)
   Genes: unknown gene and HMPREF9721_RS10120

96. 10-methyl-3-oxo-undecanoyl-ACPNADP+ oxidoreductase (3OAR10M11), EC 1.1.1.100
   10-methyl-3-oxo-undecanoyl-ACP + H+ + NADPH <-> 10-methyl-3-hydroxy-undecanoyl-ACP + NADP+  (cytosol)
   Genes: HMPREF9721_RS10100

97. Fatty acid biosynthesis (n-C18:0) (C180SN)
   Acetoacetyl-ACP + 23 H+ + 7 Malonyl-[acyl-carrier protein] + 16 NADPH -> 7 acyl carrier protein + 7 CO2 + 8 H2O + 16 NADP+ + Octadecanoyl-ACP (n-C18:0ACP)  (cytosol)

98. beta-ketoacyl-ACP synthase (KAS14), EC 2.3.1.41
   Acetyl-ACP + H+ + Malonyl-[acyl-carrier protein] -> acyl carrier protein + Acetoacetyl-ACP + CO2  (cytosol)
   Genes: unknown gene and HMPREF9721_RS10120

99. 3-oxoacyl-[acyl-carrier-protein] reductase (n-C4:0) (3OAR40), EC 1.1.1.100
   Acetoacetyl-ACP + H+ + NADPH <-> (3R)-3-Hydroxyacyl-[acyl-carrier protein] + NADP+  (cytosol)
   Genes: HMPREF9721_RS10100

Genes: HMPREF9721_RS10100, HMPREF9721_RS10120, HMPREF9721_RS04395, HMPREF9721_RS02625, HMPREF9721_RS10155